AGORA2 Corynebacterium pseudodiphtheriticum DSM 44287: Pentose phosphate pathway
Organism: Corynebacterium pseudodiphtheriticum DSM 44287
14 reactions and 11 genes.

- 2-deoxy-D-ribose 5-phosphate(2-) <-> Acetaldehyde + Glyceraldehyde 3-phosphate in the cytosol. 2-Deoxy-D-ribose-5-phosphate acetaldehyde-lyase (EC 4.1.2.4), encoded by O146_RS12060.
- alpha-D-Ribose 5-phosphate + D-xylulose 5-phosphate(2-) <-> Glyceraldehyde 3-phosphate + Sedoheptulose 7-phosphate in the cytosol. Transketolase (EC 2.2.1.1), encoded by O146_RS12425.
- D-Erythrose 4-phosphate + D-xylulose 5-phosphate(2-) <-> D-Fructose 6-phosphate + Glyceraldehyde 3-phosphate in the cytosol. Transketolase (EC 2.2.1.1), encoded by O146_RS12425.
- ATP + Sedoheptulose 7-phosphate -> ADP + H+ + Sedoheptulose 1,7-bisphosphate in the cytosol. ATPSedoheptulose 7-phosphate 1-phosphotransferase (EC 2.7.1.11), encoded by O146_RS0104335.
- Sedoheptulose 1,7-bisphosphate <-> Dihydroxyacetone phosphate + D-Erythrose 4-phosphate in the cytosol. Sedoheptulose 1,7-bisphosphate D-glyceraldehyde-3-phosphate-lyase (EC 4.1.2.13), encoded by O146_RS0108730.
- beta-D-glucose 6-phosphate + NADP+ <-> 6-phospho-D-glucono-1,5-lactone + H+ + NADPH in the cytosol. beta-D-Glucose-6-phosphateNADP+ 1-oxoreductase (EC 1.1.1.49), encoded by O146_RS0106040.
- 6-phospho-D-glucono-1,5-lactone + H2O -> 6-Phospho-D-gluconate + H+ in the cytosol. 6-Phosphogluconolactonase (EC 3.1.1.31), encoded by O146_RS0106030.
- 6-Phospho-D-gluconate + NADP+ -> CO2 + NADPH + D-ribulose 5-phosphate(2-) in the cytosol. Phosphogluconate Dehydrogenase (EC 1.1.1.351, 1.1.1.44), encoded by O146_RS0100155.
- D-ribulose 5-phosphate(2-) <-> D-xylulose 5-phosphate(2-) in the cytosol. Ribulose 5-Phosphate 3-Epimerase (EC 5.1.3.1), encoded by O146_RS0105960.
- alpha-D-Ribose 5-phosphate <-> D-ribulose 5-phosphate(2-) in the cytosol. Ribose-5-Phosphate Isomerase (EC 5.3.1.6), encoded by O146_RS0106840.
- 6-Phospho-D-gluconate + NAD+ -> CO2 + NADH + D-ribulose 5-phosphate(2-) in the cytosol. phosphogluconate dehydrogenase, NAD-dependent, encoded by O146_RS0100155.
- D-Glucose 6-phosphate + NADP+ -> 6-phospho-D-glucono-1,5-lactone + H+ + NADPH in the cytosol. glucose 6-phosphate dehydrogenase, encoded by O146_RS0106040.
- ATP + D-gluconate -> 6-Phospho-D-gluconate + ADP + H+ in the cytosol. gluconokinase (EC 2.7.1.12), encoded by O146_RS0102470.
- ATP + alpha-D-Ribose 5-phosphate <-> AMP + H+ + 5-Phospho-alpha-D-ribose 1-diphosphate in the cytosol. Phosphoribosylpyrophosphate Synthetase (EC 2.7.6.1), encoded by O146_RS0103560.